Cardiolipin Biosynthesis CL(18:2(9Z,12Z)/18:0/18:2(9Z,12Z)/16:0) (SMP0217272)

Organism: Homo sapiens
Category: Metabolite Pathway / Metabolic

Description:
Cardiolipin (CL) is an important component of the inner mitochondrial membrane where it constitutes about 20% of the total lipid composition. It is essential for the optimal function of numerous enzymes that are involved in mitochondrial energy metabolism (Wikipedia). Cardiolipin biosynthesis occurs mainly in the mitochondria, but there also exists an alternative synthesis route for CDP-diacylglycerol that takes place in the endoplasmic reticulum. This second route may supplement this pathway. All membrane-localized enzymes are coloured dark green in the image. First, dihydroxyacetone phosphate (or glycerone phosphate) from glycolysis is used by the cytosolic enzyme glycerol-3-phosphate dehydrogenase [NAD(+)] to synthesize sn-glycerol 3-phosphate. Second, the mitochondrial outer membrane enzyme glycerol-3-phosphate acyltransferase esterifies an acyl-group to the sn-1 position of sn-glycerol 3-phosphate to form 1-acyl-sn-glycerol 3-phosphate (lysophosphatidic acid or LPA). Third, the enzyme 1-acyl-sn-glycerol-3-phosphate acyltransferase converts LPA into phosphatidic acid (PA or 1,2-diacyl-sn-glycerol 3-phosphate) by esterifying an acyl-group to the sn-2 position of the glycerol backbone. PA is then transferred to the inner mitochondrial membrane to continue cardiolipin synthesis. Fourth, magnesium-dependent phosphatidate cytidylyltransferase catalyzes the conversion of PA into CDP-diacylglycerol. Fifth, CDP-diacylglycerol--glycerol-3-phosphate 3-phosphatidyltransferase synthesizes phosphatidylglycerophosphate (PGP). Sixth, phosphatidylglycerophosphatase and protein-tyrosine phosphatase dephosphorylates PGP to form phosphatidylglycerol (PG). Last, cardiolipin synthase catalyzes the synthesis of cardiolipin by transferring a phosphatidyl group from a second CDP-diacylglycerol to PG. It requires a divalent metal cation cofactor.

References:
PMID 16678169, PMID 22409430, PMID 18238778, PMID 16460752, PMID 24549054, PMID 7772607, PMID 14702039, PMID 17974005